One subsystem of AGORA2 Escherichia coli KTE46, a genome-scale metabolic model of Escherichia coli KTE46, version 2.01: 573 reactions and 113 genes.

- ATP + H2O -> ADP + H+ + phosphate in the cytosol. Demand for ATP, Cytosolic, no gene assigned.
- -> DNA replication in the cytosol. DNA replication, encoded by (A1S1_RS07705 or WP_000918827.1) and A1S1_RS07960 and A1S1_RS04555 and A1S1_RS03350 and (A1S1_RS22285 or WP_000290833.1 or A1S1_RS02645 or WP_001580978.1) and unknown gene and A1S1_RS20155 and (A1S1_RS04565 or WP_000072072.1) and unknown gene and A1S1_RS11320 and A1S1_RS00105 and (A1S1_RS04550 or WP_000059111.1) and A1S1_RS04035 and A1S1_RS17600 and unknown gene and (A1S1_RS12115 or WP_001281253.1) and unknown genes and A1S1_RS20825 and A1S1_RS16525 and A1S1_RS07890 and unknown gene.
- -> Protein biosynthesis in the cytosol. Protein biosynthesis, encoded by A1S1_RS14130 and A1S1_RS18790 and A1S1_RS04900 and A1S1_RS07275 and A1S1_RS01900 and A1S1_RS06560 and A1S1_RS17650 and A1S1_RS06510 and A1S1_RS00085 and A1S1_RS09960 and A1S1_RS03080 and A1S1_RS06580 and A1S1_RS06610 and A1S1_RS06605 and A1S1_RS06585 and A1S1_RS06220 and A1S1_RS00905 and A1S1_RS06550 and A1S1_RS14885 and A1S1_RS06540 and A1S1_RS06525 and A1S1_RS07170 and A1S1_RS04905 and A1S1_RS14875 and A1S1_RS06515 and (A1S1_RS21620 or A1S1_RS06620) and A1S1_RS06990 and A1S1_RS07710 and A1S1_RS06565 and A1S1_RS11380 and A1S1_RS07175 and A1S1_RS06545 and A1S1_RS06575 and A1S1_RS06570 and A1S1_RS06625 and A1S1_RS00180 and A1S1_RS06600 and A1S1_RS06410 and A1S1_RS06635 and unknown gene and A1S1_RS06595 and A1S1_RS06630 and A1S1_RS14870 and A1S1_RS06535 and A1S1_RS06555 and (A1S1_RS08760 or A1S1_RS02260) and A1S1_RS01910 and A1S1_RS05270 and A1S1_RS06590 and A1S1_RS14865 and A1S1_RS06520 and A1S1_RS06530 and A1S1_RS14880 and A1S1_RS20145 and (A1S1_RS03345 or A1S1_RS21615) and A1S1_RS18630 and A1S1_RS20555 and A1S1_RS04545 and unknown gene and A1S1_RS14180 and A1S1_RS06405 and A1S1_RS05265 and A1S1_RS09710 and unknown gene and A1S1_RS00915 and unknown gene and A1S1_RS15265 and A1S1_RS06985 and A1S1_RS06645 and A1S1_RS09975 and A1S1_RS01895 and A1S1_RS03075 and (A1S1_RS06680 or WP_000004424.1) and A1S1_RS03085 and A1S1_RS12690 and A1S1_RS10660 and A1S1_RS01605.
- -> RNA transcription in the cytosol. RNA transcription, encoded by A1S1_RS11665 and A1S1_RS06640 and A1S1_RS07755 and A1S1_RS09970 and (A1S1_RS04540 or WP_000239730.1) and (WP_001031055.1 or A1S1_RS07255) and A1S1_RS03070 and (WP_000437380.1 or A1S1_RS07700) and A1S1_RS10425 and unknown gene and A1S1_RS03065 and unknown genes.
Boundary reactions, cytosol, leaves the system: 4-Hydroxy-benzyl alcohol; 5-deoxyribose; 5-Methylthio-D-ribose; S-Adenosyl-4-methylthio-2-oxobutanoate; glycolaldehyde; Hydroquinone; Sodium; Biotin; 5-Deoxyadenosine; glycine betaine; KDO(2)-lipid IV(A) with laurate; [ThiS protein].
Boundary reactions, cytosol, both ways: 4,5-dihydroxy-2,3-pentanedione; Produced biomass; 5,6-Dimethylbenzimidazole; Sulfur; Thiocarboxy-[ThiS protein].
Boundary reactions, extracellular space, both ways: 1,5-Diaminopentane; 1-hydroxy S-ibuprofen; 1-hydroxy S-ibuprofen-glucuronide; 1-OH-midazolam-glucuronide; 1-OH-midazolam; 2-Dehydro-3-deoxy-D-gluconate; 2-Demethylmenaquinone 8; 2-hydroxy-atorvastatin-acid / ortho-hydroxy-atorvastatin acid; 2-hydroxy-atorvastatin-acyl-glucuronide; 2-hydroxy-atorvastatin-lactone / ortho-hydroxy-atorvastatin lactone; 2-hydroxy-atorvastatin-lactone-glucuronide; 2-hydroxy-S-ibuprofen; 2-hydroxy S-ibuprofen-glucuronide; 2-Hydroxyphenylacetate; 2-Oxobutanoate; 2-Hydroxycarbamazepine; 2-Hydroxy Carbamazepine Glucuronide; 2-Hydroxymetronidazole; 2-Hydroxymetronidazole Glucuronide; L-dopa; 3-hydroxy S-ibuprofen; 3-hydroxy S-ibuprofen-glucuronide; 3-methoxy-acetaminophen; 3-Hydroxycarbamazepine; 3-Hydroxy Carbamazepine Glucuronide; 3-Hydroxydesloratadine; 3-Hydroxydesloratadine Glucuronide; 3-Hydroxy N-Desethylamiodarone (3-Hydroxy_MDEA) (M8); 3-Hydroxy N-Desethylamiodarone Glucuronide (3-Hydroxy_MDEA_Glc) (M15); 3-Hydroxymorphinan; 3-Hydroxymorphinan O-Glucuronide; 4-Aminobutanoate; 4-Aminobenzoate; 4-Dehydroxytempol; 4-Dehydroxytempol 1-O-Glucuronide; 4-OH-midazolam-glucuronide; 4-Hydroxydiclofenac; 4-Hydroxydiclofenac Glucuronide; 4-Hydroxybenzyl Ketoprofen; 4-Hydroxybenzyl Ketoprofen Glucuronide; 4-Hydroxy Levamisole (M1); 4-Hydroxy Levamisole Glucuronide; 4-Hydroxymethamphetamine; 4-Hydroxymethamphetamine Glucuronide; 4-Hydroxypropanolol; 4-Hydroxypropranolol Glucuronide; 4-Hydroxytriazolam; 4-Hydroxy Triazolam Glucuronide; 4-Hydroxyvoriconazole; 4-Hydroxyvoriconazole Glucuronide; 4-OH-midazolam; 5-Aminosalicylic Acid (Mesalamine); 5-Fluorouracil; 5-Methyltetrahydrofolate; 5-Hydroxy-Sulfapyridine; 5-Hydroxy-Sulfapyridine-O-Glucuronide; 5-hydroxy-fluvastatin; 5-hydroxy-fluvastatin-glucuronide; 6-beta-OH-gliclazide; 6-beta-OH-gliclazide-glucuronide; 6-hydroxy-fluvastatin; 6-hydroxy-fluvastatin-glucuronide; 7-beta-OH-gliclazide; 7-beta-OH-gliclazide-glucuronide; 7-Dehydrochenodeoxycholate; 3alpha,12alpha-Dihydroxy-7-oxo-5beta-cholanate; 7-hydroxy-Efavirenz; 7-hydroxy-Efavirenz Glucuronide; 8,14-Dihydroxyefavirenz; 8,14-Dihydroxyefavirenz Glucuronide; 8-hydroxy-Efavirenz; 8-hydroxy-Efavirenz Glucuronide; chenodeoxycholate; L-cysteate(1-); N-Hydroxylated Phenacetin; N-Hydroxylated Phenacetin Glucuronide; R-6-Hydroxywarfarin; R-6-Hydroxywarfarin Glucuronate; R-7-Hydroxywarfarin; R-7-Hydroxy Warfarin Glucuronate; R-8-Hydroxywarfarin; R-8-Hydroxywarfarin Glucuronate; S-4-Hydroxywarfarin; S-4-Hydroxywarfarin Glucuronate; S-6-Hydroxywarfarin; S-6-Hydroxywarfarin Glucuronate; Acetate; N-Acetyl-5-Aminosalicylic Acid; Acetyl 4-Aminobenzoylglycine; Acetyl 4-Aminobenzoylglycine Glucuronide; Acetoacetate; Acetaldehyde; N-acetyl-D-glucosamine; N-Acetylisoniazid; acetaminophen/ paracetamol; Acetaminophen Glucuronide; Acetaminophen glucuronide; Adenosine; Adenosylcobalamin; 2-Oxoglutarate; D-alanine; L-alanine; L-alanyl-L-aspartate; L-alanyl-L-glutamine; L-alanyl-L-glutamate; L-alanylglycine; L-alanyl-L-histidine; L-alanyl-L-leucine; L-alanyl-L-threonine; Allantoin; 4-Hydroxyalprazolam; 4-Hydroxyalprazolam Glucuronide; Alpha-Hydroxyalprazolam; Alpha-Hydroxyalprazolam Glucuronide; Desmethylalfentanil (AM14); Desmethylalfentanil Glucuronide (AM14 Glucuronide); AM1c (cyclosporine); AM1c-glucuronide (cyclosporine); N-(4-Hydroxyphenyl)Propanamide (AM5); N-(4-Hydroxyphenyl)Propanamide Glucuronide (AM5 Glucuronide); Desmethylnoralfentanil (AM6); Desmethylnoralfentanil Glucuronide (AM6 Glucuronide); Amiodarone; Carboxylamiodarone (M12); Carboxylamiodarone Glucuronide (M19); Amiodarone Glucuronide (M16); 4-Aminobenzoylglycine; 4-Aminobenzoylglycine Glucuronide; Oxidation Product Of M3 M6; Amantadine M6 Glucuronide; L-arabinose; Arbutin; L-arginine; L-asparagine; L-aspartate; atorvastatin-acid; atorvastatin-acyl-glucuronide / G2; atorvastatin-ether-glucuronide -G1; atorvastatin-lactone; atorvastatin-lactone-ether-glucuronide / G3; (Bis-(P-Hydroxyphenyl)-Pyridyl-2-Methane; Bis-(P-Hydroxy-Phenyl)-Pyridyl-2-Methane Glucuronide; BILR 355; BILR M10; BILR M12; BILR M14; BILR M15; BILR M16; BILR M7; Bosentan.
Boundary reactions, extracellular space, both ways: Bosentan Glucuronide; Biotin; Butyrate; butanesulfonate; benzoate; Benzoic Acid Glucuronide; Benzamide; calcium(2+); S-carboxy ibuprofen; S-carboxy ibuprofen glucuronide; Cob(I)alamin; Cob(II)alamin; Carbamazepine; Carbamazepine Glucuronide; Cadmium; CD6168; CD6168 Glucuronide; cellobiose; L-cysteinylglycine; Chloramphenicol; Chloramphenicol 3-Glucuronide; Choline; Cholate; Citrate; Chloride; Celecoxib; Carboxycelecoxib; Carboxycelecoxib Glucuronide; Celecoxib Glucuronide; Clopidogrel Carboxylic Acid; Clopidogrel Acyl-Beta-D-Glucuronide; Carbon dioxide; Co2+; L-Carnitine; cerivastatin-M1; cerivastatin-M23; cytosine; crotonobetaine; Cu2+; cerivastatin-M1-glucuronide; cerivastatin-M23-glucuronide; Cytidine; Deaminated Amiodarone (M5); Deaminated Amiodarone Glucuronide (M14); 2-deoxyadenosine; Diclofenac; Diclofenac Acyl Glucuronide; deoxycholic acid; Deoxycytidine; Di-N-Desethylamiodarone (DDEA); Di-N-Desethylamiodarone Glucuronide Conjugate (DDEA_Glc); Desmethylastemizole; Desmethylastemozole Glucuronide; Gemcitabine; 2,2-Difluorodeoxyuridine; glycochenodeoxycholate; Deoxyguanosine; 5,6-Dihydro-5-fluorouracil; Digoxin; Digoxin 16-Glucuronide; Deoxyinosine; Deleobuvir; Deleobuvir Glucuronide; Dimethylamine; Dimethyl sulfide; Dimethyl sulfoxide; 5-O-Desmethyl Donepezil; 6-O-Desmethyldonepezil; Donepezil Metabolite M11; Donepezil Metabolite M12; Donepezil Metabolite M13; Donepezil Metabolite M14; Donepezil Metabolite M9; Etravarine Dihydroxylated (M4, M5, M6); Etravarine Dihydroxylated Glucuronide; Dihydroxyvoriconazole; Dihydroxyvoriconazole Glucuronide; Dopamine; 2-deoxy-D-ribose; Deoxyuridine; Dextrorphan; Dextrorphan O-Glucuronide; Efavirenz; Efavirenz Glucuronide; Eltrombopag; Eltrombopag Glucuronide (M2); Eltrombopag M3 (Glucuronide Conjugate); Eltrombopag M4 (Glucuronide Conjugate); Estradiol c; 17beta-estradiol 3-glucosiduronic acid; Estriol c; 16-Glucuronide-estriol; Estrone cytosol; estrone 3-glucosiduronic acid; Ethanolamine; ethanesulfonate; Ethanol; Ezetimibe; Ezetimibe Glucuronide; formaldehyde; 5-Fluorocytosine; Fe2+; Fe3+; Ferrichrome; Folate; Formate; D-Fructose; D-Fructuronate; L-Fucose 1-phosphate; Fumarate; fluvastatin; fluvstatin-glucuronide; des-isopropyl-dihydro-fluvastatin-tetranor; des-isopropyl-dihydro-fluvastatin-tetranor-glucuronide; D-Glucose 6-phosphate; D-Galactose; D-Galactarate; D-Galactonate; galactitol; D-Galacturonate; D-Glucosamine; gamma-butyrobetaine; glycocholate; glucuronide-conjugate of 3-methoxy-acetaminophen; D-glucose; D-gluconate; D-glucarate(2-); D-glucuronate; L-glutamine; Galantamine; Galantamine Glucuronide; L-glutamate; Glycine; Glycyl-L-asparagine; Glycyl-L-aspartate; glycine betaine; Glycerol; Glycerol 3-phosphate; glycolate; Gly-Cys; Glycyl-L-glutamine; Glycyl-L-glutamate; Glycylleucine; Glycyl-L-methionine; Glycylphenylalanine; Glycylproline; Glycyl-L-tyrosine; Gemfibrozil; Gemfibrozil 1-O-Beta-Glucuronide; Gemfibrozil M1 (4-Ring Hydroxylated Metabolite).
Boundary reactions, extracellular space, both ways: Gemfibrozil M2 (Benzyl Alcohol Metabolite); Gemfibrozil M3 (Benzoic Acid Metabolite); M3 Glucuronide; M2 Glucuronide; M1 Glucuronide; Guanosine; glucuronide-thiomethyl-acetaminophen conjugate; proton; Hydrogen; Water; Hexadecanoate (n-C16:0); hexanesulfonate; Hg2+; L-histidine; Hesperetin; Hesperetin 3,7-Diglucuronide; Hesperetin 3-O-Glucuronide (Aglycone Of Hesperidin); Hesperetin 3-O-Sulfate; Hesperetin 3-O-Glucuronide 7-Sulfate; Hesperetin 7-O-Glucuronide (Aglycone Of Hesperidin); Hesperetin 7-O-Sulfate; Hesperetin 7-O-Glucuronide 3-Sulfate; Hypoxanthine; ibuprofen-S; ibuprofen acyl glucuronide; L-Idonate; L-isoleucine; Indomethacin; Indomethacin Glucuronide; indole-3-acetate; Indole; Inosine; Indinavir; Indanyl Glucuronide M1; Isethionic acid; Isoniazid; Isosorbide 5-Mononitrate; Isosorbide 5-Mononitrate 2-Beta-D-Glucuronide; potassium; Ketoprofen (2-(3-Benzoylphenyl)Propionic Acid); Ketoprofen Glucuronide; D-lactate; L-lactate; Lactulose; Lactose; L-leucine; Losartan-E3174/ losartan-M6; Losartan; Losartan-N1-glucuronide; Losartan-M4 (glucuronide derivative); Losartan-N2-glucuronide / Losartan-M7; L-lysine; L-malate; Maltose; Maltohexaose; maltotriose; D-Mannose; D-Mannose 6-phosphate; mannotriose (beta-1,4); Midazolam; Midazolam Glucuronide; Midazolam-Glucuronide; methanol; D-Methionine; L-methionine; L-methionyl-L-alanine; L-methionine-R-sulfoxide; L-Methionine Sulfoxide; magnesium; Misonidazole; Misonidazole Glucuronide; Mn2+; D-Mannitol; 3-(n-Morpholino)Propanesulfonic Acid; Menaquinone 7; Menaquinone 8; Morphine; Morphine 3-Glucuronide; Morphine 6-Glucuronide; methanesulfonate; Metronidazole; Metronidazole Beta-D-Glucuronide; Sodium; Nicotinate; Nicotinamide; Ammonium; NMN; Nitrite; Nitrate; Nisoldipine (M5); Nisoldipine (M5) Glucuronide; Norverapamil; Norverapamil Glucuronide; O2; octadecanoate (n-C18:0); O-Desmethylepigalantamine; O-Desmethylepigalantamine Glucuronide; O-Desmethylgalantamine; O-Desmethylgalantamine Glucuronide; Etravarine Monohydroxylated (M1, M2, M3); Etravarine Monohydroxylated Glucuronide (M7); P-Hydroxyphenobarbital; Phenobarbital O-Glucuronide; Ornithine; oxalate(2-); phenylacetate; Lead; p-Cresol; L-phenylalanine; Protoheme; p-hydroxyphenylpropionic acid; 3-(3-Hydroxyphenyl)Propionate Glucuronide; Phenacetin Glucuronide; hydrogenphosphate; Pimelate; (R)-Pantothenate; Propionate; Diphosphate; Phenylpropanoate; L-proline; Probenecid; Probenecid Acyl Beta-D-Glucuronide; Prontosil; Prontosil Glucuronide; Propranolol; Propranolol Glucuronide; Paroxetine Mi; Paroxetine Mii; Paroxetine Mii Glucuronide; Paroxetine Mi Glucuronide; Putrescine; pitavastatin; pitavastatin-glucuronide; pravastatin; pravastatin glucuronide; Pyridoxamine; Pyridoxal; Pyridoxine; R406; Lactam N-Glucuronide Of R406; R529; Glucuronide R529; R788 (Fostamatinib); Regorafenib; regorafenib-N-ß-glucuronide; Repaglinide; Repaglinide Acyl-Beta-D-Glucuronide; D-ribose; Riboflavin; L-Rhamnose.
Boundary reactions, extracellular space, both ways: SKF 104557 (N-Despropyl Ropinirole); SKF 104557 Carbamyl Glucuronide; SKF 96990; SKF 96990 Glucuronide; Hydroxy Ropinirole; SKF 89124 Glucuronide; rosuvastatin; rosuvastatin-glucuronide; Salicin; Sb-611855 (Intermediate Of M3); Sb_Y (Intermediate Of M4); D-glucitol; SCH 488128; SCH 57871; SCH 57871 Glucuronide; selenate; selenite; D-serine; L-serine; Nw 1689 (N-Dealkylated Safinamide); Nw 1689 Acyl Glucuronide; Sulfathiazole; Sulfathiazole Glucuronide; Siroheme; simvastatin-acyl-glucuronide; 2-Sulfamoylacetylphenol; 2-Sulfamoylacetylphenol Glucuronide; simvastatin dihydroxy acid form; SN-38; SN38 glucuronide; sulfate; Spermidine; Sulfinpyrazone; Sulfinpyrazone Glucuronide; Sulfinpyrazone Sulfone; Sulfinpyrazone Sulfone Glucuronide; Sitagliptin; Sitagliptin M3 (Ether Glucuronide Conjugate Of A Hydroxylated Derivative); Sitagliptin M4 (N-Carbomyl Glucuronide Conjugate); Stachyose; Succinate; Sucrose; sulfoacetate; D-Tagaturonate; N-(2-Methyl-3-Chlorophenyl)-Anthranilic Acid; Taurine; taurocholate; taurochenodeoxycholate; Taurodeoxycholic acid; Troglitazone; Troglitazone Glucuronide; 5,6,7,8-Tetrahydrofolate; Thiamin; L-threonine; thiomethyl-sulphoxide-conjugate-acetaminophen; Thymidine; Tolfenamic Acid; Tolfenamic Acid 1A; Tolfenamic Acid 1B; Tolfenamic Acid 1X; Tolfenamic Acid 2; Tolfenamic Acid 2A; Tolfenamic Acid 3; Tolfenamic Acid 4; N-(2-Hydroxymethyl-3-Chlorophenyl)-Anthranilic Acid; N-(2-Hydroxymethyl-3-Chloro-4-Hydroxyphenyl)-Anthranilic Acid; N-(2-Formyl-3-Chlorophenyl) Anthranilic Acid; N-(2-Methyl-3- Chloro-4-Hydroxyphenyl)-Anthranilic Acid; Tolfenamic Acid M4A; N-(2-Methyl-3-Chloro-5-Hydroxyphenyl)-Anthranilic Acid; Tolfenamic Acid M5A; Tolfenamic Acid M5B; N-(2-Carboxy-3-Chlorophenyl)-Anthranilic Acid; N-(2-Methyl-3-Chloro-4-Metoxyphenyl)-Anthranilic Acid; Telmisartan; Telmisartan Glucuronide; trimethylamine; thiomethyl-conjugate-acetaminophen; Trimethylamine N-oxide; Tolcapone; Tolcapone N-Acetyl Amino Metabolite; Tolcapone N-Acetyl Amino Glucuronide; Tolcapone Amine Derivative; Tolcapone Amine Glucuronide; Tolcapone 3-Beta-D-Glucuronide; Tempol 1-O-Glucuronide And 4-O-Glucoside; Tempol 4-O-Glucoside; Tempol 4-O-Glucuronide; Tempol Hydroxylamine; Trehalose; L-tryptophan; thiomethyl-sulphoxide-acetaminophen-glucuronide; thiosulfate(2-); tetradecanoate (n-C14:0); L-tyrosine; uracil; Uridine; L-valine; Xanthine; xanthosine; aldehydo-D-xylose; Zinc.

Subsystem: Exchange/demand reaction